# Cardiolipin Biosynthesis CL(14:0/14:1(11Z)/15:0/27:1(11Z)) (SMP0007456, PW008314)

Organism: Saccharomyces cerevisiae
Category: Metabolite Pathway / Metabolic

## Summary
The biosynthesis of cardiolipin (CL) begins in the endoplasmic reticulum. Glycerone phosphate interacts with an NADPH resulting in the release of NADP and glycerol 3-phosphate. Glycerol 3-phosphate reacts with glycerol-3-phosphate O-acyltransferase resulting in the release of 1-acyl-sn-glycerol 3-phosphate (lysophosphatidic acid or LysoPA). The resulting compound reacts with an acyl-CoA via lysophosphatidate acyltransferase, resulting in the release of a phosphatidic acid (PA or 1,2-diacyl-sn-glycerol 3-phosphate). Phosphatidic acid is transported to the mitochondrial outer membrane. Once in, it gets transported into the mitochondrial inner membrane. The phosphatidic acid reacts with cytidine triphosphate through a phosphatidate cytidyltransferase resulting in the release of a CDP-diacylglycerol (CDP-DG). The resulting compound reacts with a glycerol 3-phosphate through a CDP-diacylglycerol-glycerol-3-phosphate 3-phosphatidyltransferase resulting in the release of cytidine monophosphate and phosphatidylglycerophosphate (PGP). PGP reacts with phosphatidylglycerophosphatase GEP4 resulting in the release of phosphatidylglycerol (PG). PG reacts with a CDP-DG through a cardiolipin synthase resulting in the release of CL and cytidine monophosphate. Cardiolipin remodelling begins with the removal of an acyl chain to form 1-monolysocardiolipin (1-MLCL) via the lipase Cld1p. This is followed by the enzyme Taz1p transferring an acyl chain from a phospholipid (e.g. phosphatidylcholine) to reform cardiolipin.

## Reactions and transport
1. Hydrogen Ion + Glycerone phosphate + NADPH => NADP + Glycerol 3-phosphate
2. (2E)-Hexadecenoyl-CoA + Glycerol 3-phosphate => Coenzyme A + 1-palmitoylglycerol 3-phosphate; catalysed by Glycerol-3-phosphate O-acyltransferase (GPT2, SCT1)
3. Palmityl-CoA + 1-palmitoylglycerol 3-phosphate => Coenzyme A + PA(14:0/14:1(11Z)); catalysed by oleoyl-CoA: lysophosphatidate acyltransferase (LOA1, ALE1, TGL4, SLC1, TGL5)
4. Transport: PA(14:0/14:1(11Z)) [Mitochondrial Outer Membrane] => PA(14:0/14:1(11Z)) [Inner Membrane]; transporter: Ups1/Mdm35p heterodimer (UPS1, MDM35)
5. Transport: PA(14:0/14:1(11Z)) [Endoplasmic Reticulum] => PA(14:0/14:1(11Z)) [Mitochondrial Outer Membrane]; transporter: ERMES COMPLEX (MMM1, MDM12, MDM10, MDM34)
6. PA(14:0/14:1(11Z)) + Cytidine triphosphate + Hydrogen Ion => CDP-DG(14:0/14:1(11Z)) + Pyrophosphate; catalysed by Phosphatidate cytidylyltransferase (CDS1, TAM41); EC 2.7.7.41
7. CDP-DG(14:0/14:1(11Z)) + Glycerol 3-phosphate => Cytidine monophosphate + PGP(16:0/16:0) + Hydrogen Ion; catalysed by CDP-diacylglycerol--glycerol-3-phosphate 3-phosphatidyltransferase (PGS1); EC 2.7.8.5
8. Water + PGP(16:0/16:0) => PG(16:0/16:0) + Phosphate; catalysed by Phosphatidylglycerophosphatase GEP4, mitochondrial (GEP4); EC 3.1.3.27
9. PG(16:0/16:0) + CDP-DG(15:0/27:1(11Z)) => Cytidine monophosphate + CL(14:0/14:1(11Z)/15:0/27:1(11Z)) + Hydrogen Ion; catalysed by Cardiolipin synthase (CMP-forming) (CRD1); EC 2.7.8.41
10. CL(14:0/14:1(11Z)/15:0/27:1(11Z)) => CL(14:0/14:1(11Z)/15:0/27:1(11Z)) (the change is not specified)
11. CL(14:0/14:1(11Z)/15:0/27:1(11Z)) => 1-MLCL(0:0/16:0/16:0/16:0); catalysed by lipase Cldp1 (CENPK1137D_3078)
12. 1-MLCL(0:0/16:0/16:0/16:0) => 2-MLCL(16:0/16:0/16:0/0:0)
13. 2-MLCL(16:0/16:0/16:0/0:0) => 2-MLCL(16:0/16:0/16:0/0:0) (the change is not specified)
14. 2-MLCL(16:0/16:0/16:0/0:0) => CL(14:0/14:1(11Z)/15:0/27:1(11Z)); catalysed by transacylase Taz1p (CENPK1137D_1833)

## Proteins
Glycerol-3-phosphate O-acyltransferase 2 (GPT2, P36148); Glycerol-3-phosphate O-acyltransferase 1 (SCT1, P32784); acyl-CoA:lyso-phospholipid acyltransferase (ALE1, Q08548); Probable 1-acyl-sn-glycerol-3-phosphate acyltransferase (SLC1, P33333); Lipase 4 (TGL4, P36165); Lysophosphatidic acid:oleoyl-CoA acyltransferase 1 (LOA1, Q06508); Lipase 5 (TGL5, Q12043); CDP-diacylglycerol--glycerol-3-phosphate 3-phosphatidyltransferase (PGS1, P25578); Phosphatidate cytidylyltransferase, mitochondrial (TAM41, P53230); Phosphatidylglycerophosphatase GEP4, mitochondrial (GEP4, P38812); Protein UPS1, mitochondrial (UPS1, Q05776); Mitochondrial distribution and morphology protein 34 (MDM34, P53083); Phosphatidate cytidylyltransferase (CDS1, P38221); Mitochondrial distribution and morphology protein 35 (MDM35, O60200); Maintenance of mitochondrial morphology protein 1 (MMM1, P41800); Mitochondrial distribution and morphology protein 10 (MDM10, P18409); Mitochondrial distribution and morphology protein 12 (MDM12, Q92328); Cardiolipin synthase (CMP-forming) (CRD1, Q07560); lipase Cldp1 (CENPK1137D_3078, N1P9W4); transacylase Taz1p (CENPK1137D_1833, N1NWI7)

## Metabolites
(2E)-Hexadecenoyl-CoA; 1-MLCL(0:0/16:0/16:0/16:0); 1-palmitoylglycerol 3-phosphate; 2-MLCL(16:0/16:0/16:0/0:0); CDP-DG(14:0/14:1(11Z)); CDP-DG(15:0/27:1(11Z)); CL(14:0/14:1(11Z)/15:0/27:1(11Z)); Coenzyme A; Cytidine monophosphate; Cytidine triphosphate; Glycerol 3-phosphate; Glycerone phosphate; Hydrogen Ion; NADP; NADPH; PA(14:0/14:1(11Z)); PG(16:0/16:0); PGP(16:0/16:0); Palmityl-CoA; Phosphate; Pyrophosphate; Water

## References
PMID 8196651, PMID 7961476, PMID 15210723, PMID 7476212, PMID 8789261, PMID 9169874, PMID 11544256, PMID 8196765, PMID 24374639, PMID 7608137, PMID 1332308, PMID 8972579, PMID 8203164